modelKMX_PH20 (edkerk/pcSecYeastSpecies): Reactions with no subsystem (part 60 of 106)
Organism: an organism or community that the file does not name
17129 reactions and 738 genes.

13422. KLMA_40512 folding into c
   KLMA 40512 peptide => KLMA 40512 folding  (cytoplasm)

13423. KLMA_40512 Misfolding
   KLMA 40512 folding => KLMA 40512 misfolding  (cytoplasm)

13424. KLMA_40512 Misfolding
   KLMA 40512 misfolding => KLMA 40512 subunit  (cytoplasm)

13425. r_KLMA_40512_subunit_degradation
   451 ATP + 451 H2O + KLMA 40512 subunit => 451 H+ + 451 ADP + 451 phosphate + 23 L-glycine + 19 L-serine + 18 L-glutamate + 12 L-glutamine + 28 L-aspartate + 36 L-alanine + 11 L-asparagine + 20 L-arginine + 21 L-threonine + 3 L-cysteine + 8 L-tryptophan + 5 L-methionine + 17 L-leucine + 27 L-valine + 24 L-isoleucine + 20 L-lysine + 15 L-proline + 16 L-histidine + 16 L-phenylalanine + 9 L-tyrosine  (cytoplasm)

13426. KLMA_40523 folding into c
   KLMA 40523 peptide => KLMA 40523 folding  (cytoplasm)

13427. KLMA_40523 Misfolding
   KLMA 40523 folding => KLMA 40523 misfolding  (cytoplasm)

13428. KLMA_40523 Misfolding
   KLMA 40523 misfolding => KLMA 40523 subunit  (cytoplasm)

13429. r_KLMA_40523_subunit_degradation
   1482 ATP + 1482 H2O + KLMA 40523 subunit => 1482 H+ + 1482 ADP + 1482 phosphate + 56 L-glycine + 99 L-serine + 82 L-glutamate + 36 L-glutamine + 80 L-aspartate + 59 L-alanine + 56 L-asparagine + 52 L-arginine + 61 L-threonine + 13 L-cysteine + 10 L-tryptophan + 28 L-methionine + 102 L-leucine + 67 L-valine + 71 L-isoleucine + 101 L-lysine + 63 L-proline + 26 L-histidine + 52 L-phenylalanine + 27 L-tyrosine  (cytoplasm)

13430. KLMA_40524 folding into c
   KLMA 40524 peptide => KLMA 40524 folding  (cytoplasm)

13431. KLMA_40524 Misfolding
   KLMA 40524 folding => KLMA 40524 misfolding  (cytoplasm)

13432. KLMA_40524 Misfolding
   KLMA 40524 misfolding => KLMA 40524 subunit  (cytoplasm)

13433. r_KLMA_40524_subunit_degradation
   542 ATP + 542 H2O + KLMA 40524 subunit => 542 H+ + 542 ADP + 542 phosphate + 29 L-glycine + 31 L-serine + 31 L-glutamate + 14 L-glutamine + 30 L-aspartate + 29 L-alanine + 18 L-asparagine + 21 L-arginine + 18 L-threonine + 8 L-cysteine + L-tryptophan + 12 L-methionine + 28 L-leucine + 36 L-valine + 35 L-isoleucine + 29 L-lysine + 16 L-proline + 11 L-histidine + 12 L-phenylalanine + 9 L-tyrosine  (cytoplasm)

13434. KLMA_40526 folding into c
   KLMA 40526 peptide => KLMA 40526 folding  (cytoplasm)

13435. KLMA_40526 Misfolding
   KLMA 40526 folding => KLMA 40526 misfolding  (cytoplasm)

13436. KLMA_40526 Misfolding
   KLMA 40526 misfolding => KLMA 40526 subunit  (cytoplasm)

13437. r_KLMA_40526_subunit_degradation
   2662 ATP + 2662 H2O + KLMA 40526 subunit => 2662 H+ + 2662 ADP + 2662 phosphate + 131 L-glycine + 138 L-serine + 149 L-glutamate + 75 L-glutamine + 109 L-aspartate + 153 L-alanine + 90 L-asparagine + 77 L-arginine + 144 L-threonine + 11 L-cysteine + 22 L-tryptophan + 41 L-methionine + 182 L-leucine + 158 L-valine + 124 L-isoleucine + 135 L-lysine + 100 L-proline + 38 L-histidine + 103 L-phenylalanine + 69 L-tyrosine  (cytoplasm)

13438. KLMA_40528 signal peptide recognition
   KLMA 40528 peptide => KLMA 40528 translocate 1  (cytoplasm)

13439. KLMA_40528 signal peptide recognition
   KLMA 40528 translocate 1 => KLMA 40528 translocate 2  (cytoplasm)

13440. Biding of KLMA_40528-SRPC-SRC to the translocator SEC61C SRCPC and SRC dissociation
   2 H2O + 2 GTP + KLMA 40528 translocate 2 => H+ + 2 phosphate + 2 GDP + KLMA 40528 translocate 3  (cytoplasm)

13441. Biding of KLMA_40528-SRPC-SRC to the translocator SEC61C alternative SRCPC and SRC dissociation
   2 H2O + 2 GTP + KLMA 40528 translocate 2 => H+ + 2 phosphate + 2 GDP + KLMA 40528 translocate 3  (cytoplasm)

13442. KLMA_40537_Post_translation_PSTA_sec_RAC_complex
   KLMA 40537 peptide => KLMA 40537 translocate 1  (cytoplasm)

13443. KLMA_40537_Post_translation_PSTA_sec_Ssa1_Ydj1_Snl1_complex
   ATP + H2O + KLMA 40537 translocate 1 => H+ + ADP + phosphate + KLMA 40537 translocate 2  (cytoplasm)

13444. KLMA_40537_Post_translation_PSTA_sec_SEC61SEC63C_complex
   KLMA 40537 translocate 2 => KLMA 40537 translocate 3  (cytoplasm)

13445. KLMA_40539_Post_translation_PSTB_sec_Sgt2_Get4_Get5_complex
   KLMA 40539 peptide => KLMA 40539 translocate 1  (cytoplasm)

13446. KLMA_40539_Post_translation_PSTB_sec_Get3_complex
   ATP + H2O + KLMA 40539 translocate 1 => H+ + ADP + phosphate + KLMA 40539 translocate 2  (cytoplasm)

13447. KLMA_40552 folding into c
   KLMA 40552 peptide => KLMA 40552 folding  (cytoplasm)

13448. KLMA_40552 Misfolding
   KLMA 40552 folding => KLMA 40552 misfolding  (cytoplasm)

13449. KLMA_40552 Misfolding
   KLMA 40552 misfolding => KLMA 40552 subunit  (cytoplasm)

13450. r_KLMA_40552_subunit_degradation
   673 ATP + 673 H2O + KLMA 40552 subunit => 673 H+ + 673 ADP + 673 phosphate + 38 L-glycine + 36 L-serine + 28 L-glutamate + 16 L-glutamine + 29 L-aspartate + 44 L-alanine + 22 L-asparagine + 15 L-arginine + 41 L-threonine + 8 L-cysteine + 4 L-tryptophan + 12 L-methionine + 43 L-leucine + 47 L-valine + 42 L-isoleucine + 39 L-lysine + 19 L-proline + 10 L-histidine + 12 L-phenylalanine + 14 L-tyrosine  (cytoplasm)

13451. KLMA_40556 folding into c
   KLMA 40556 peptide => KLMA 40556 folding  (cytoplasm)

13452. KLMA_40556 Misfolding
   KLMA 40556 folding => KLMA 40556 misfolding  (cytoplasm)

13453. KLMA_40556 Misfolding
   KLMA 40556 misfolding => KLMA 40556 subunit  (cytoplasm)

13454. r_KLMA_40556_subunit_degradation
   247 ATP + 247 H2O + KLMA 40556 subunit => 247 H+ + 247 ADP + 247 phosphate + 15 L-glycine + 10 L-serine + 13 L-glutamate + 4 L-glutamine + 12 L-aspartate + 14 L-alanine + 8 L-asparagine + 9 L-arginine + 11 L-threonine + L-cysteine + 6 L-tryptophan + 6 L-methionine + 27 L-leucine + 9 L-valine + 9 L-isoleucine + 10 L-lysine + 7 L-proline + 5 L-histidine + 12 L-phenylalanine + 3 L-tyrosine  (cytoplasm)

13455. KLMA_40569 signal peptide recognition
   KLMA 40569 peptide => KLMA 40569 translocate 1  (cytoplasm)

13456. KLMA_40569 signal peptide recognition
   KLMA 40569 translocate 1 => KLMA 40569 translocate 2  (cytoplasm)

13457. Biding of KLMA_40569-SRPC-SRC to the translocator SEC61C SRCPC and SRC dissociation
   2 H2O + 2 GTP + KLMA 40569 translocate 2 => H+ + 2 phosphate + 2 GDP + KLMA 40569 translocate 3  (cytoplasm)

13458. Biding of KLMA_40569-SRPC-SRC to the translocator SEC61C alternative SRCPC and SRC dissociation
   2 H2O + 2 GTP + KLMA 40569 translocate 2 => H+ + 2 phosphate + 2 GDP + KLMA 40569 translocate 3  (cytoplasm)

13459. KLMA_40571 folding into c
   KLMA 40571 peptide => KLMA 40571 folding  (cytoplasm)

13460. KLMA_40571 Misfolding
   KLMA 40571 folding => KLMA 40571 misfolding  (cytoplasm)

13461. KLMA_40571 Misfolding
   KLMA 40571 misfolding => KLMA 40571 subunit  (cytoplasm)

13462. r_KLMA_40571_subunit_degradation
   243 ATP + 243 H2O + KLMA 40571 subunit => 243 H+ + 243 ADP + 243 phosphate + 14 L-glycine + 17 L-serine + 17 L-glutamate + 2 L-glutamine + 11 L-aspartate + 12 L-alanine + 7 L-asparagine + 8 L-arginine + 15 L-threonine + L-cysteine + L-tryptophan + 5 L-methionine + 13 L-leucine + 13 L-valine + 8 L-isoleucine + 19 L-lysine + 7 L-proline + L-histidine + 12 L-phenylalanine + 5 L-tyrosine  (cytoplasm)

13463. KLMA_40573_Post_translation_PSTA_sec_RAC_complex
   KLMA 40573 peptide => KLMA 40573 translocate 1  (cytoplasm)

13464. KLMA_40573_Post_translation_PSTA_sec_Ssa1_Ydj1_Snl1_complex
   ATP + H2O + KLMA 40573 translocate 1 => H+ + ADP + phosphate + KLMA 40573 translocate 2  (cytoplasm)

13465. KLMA_40573_Post_translation_PSTA_sec_SEC61SEC63C_complex
   KLMA 40573 translocate 2 => KLMA 40573 translocate 3  (cytoplasm)

13466. KLMA_40583 signal peptide recognition
   KLMA 40583 peptide => KLMA 40583 translocate 1  (cytoplasm)

13467. KLMA_40583 signal peptide recognition
   KLMA 40583 translocate 1 => KLMA 40583 translocate 2  (cytoplasm)

13468. Biding of KLMA_40583-SRPC-SRC to the translocator SEC61C SRCPC and SRC dissociation
   2 H2O + 2 GTP + KLMA 40583 translocate 2 => H+ + 2 phosphate + 2 GDP + KLMA 40583 translocate 3  (cytoplasm)

13469. Biding of KLMA_40583-SRPC-SRC to the translocator SEC61C alternative SRCPC and SRC dissociation
   2 H2O + 2 GTP + KLMA 40583 translocate 2 => H+ + 2 phosphate + 2 GDP + KLMA 40583 translocate 3  (cytoplasm)

13470. KLMA_40587 folding into c
   KLMA 40587 peptide => KLMA 40587 folding  (cytoplasm)

13471. KLMA_40587 Misfolding
   KLMA 40587 folding => KLMA 40587 misfolding  (cytoplasm)

13472. KLMA_40587 Misfolding
   KLMA 40587 misfolding => KLMA 40587 subunit  (cytoplasm)

13473. r_KLMA_40587_subunit_degradation
   234 ATP + 234 H2O + KLMA 40587 subunit => 234 H+ + 234 ADP + 234 phosphate + 15 L-glycine + 9 L-serine + 18 L-glutamate + 8 L-glutamine + 7 L-aspartate + 15 L-alanine + 4 L-asparagine + 6 L-arginine + 4 L-threonine + 4 L-methionine + 24 L-leucine + 9 L-valine + 12 L-isoleucine + 15 L-lysine + 10 L-proline + 2 L-histidine + 15 L-phenylalanine + 4 L-tyrosine  (cytoplasm)

13474. KLMA_40592 signal peptide recognition
   KLMA 40592 peptide => KLMA 40592 translocate 1  (cytoplasm)

13475. KLMA_40592 signal peptide recognition
   KLMA 40592 translocate 1 => KLMA 40592 translocate 2  (cytoplasm)

13476. Biding of KLMA_40592-SRPC-SRC to the translocator SEC61C SRCPC and SRC dissociation
   2 H2O + 2 GTP + KLMA 40592 translocate 2 => H+ + 2 phosphate + 2 GDP + KLMA 40592 translocate 3  (cytoplasm)

13477. Biding of KLMA_40592-SRPC-SRC to the translocator SEC61C alternative SRCPC and SRC dissociation
   2 H2O + 2 GTP + KLMA 40592 translocate 2 => H+ + 2 phosphate + 2 GDP + KLMA 40592 translocate 3  (cytoplasm)

13478. KLMA_40627 signal peptide recognition
   KLMA 40627 peptide => KLMA 40627 translocate 1  (cytoplasm)

13479. KLMA_40627 signal peptide recognition
   KLMA 40627 translocate 1 => KLMA 40627 translocate 2  (cytoplasm)

13480. Biding of KLMA_40627-SRPC-SRC to the translocator SEC61C SRCPC and SRC dissociation
   2 H2O + 2 GTP + KLMA 40627 translocate 2 => H+ + 2 phosphate + 2 GDP + KLMA 40627 translocate 3  (cytoplasm)

13481. Biding of KLMA_40627-SRPC-SRC to the translocator SEC61C alternative SRCPC and SRC dissociation
   2 H2O + 2 GTP + KLMA 40627 translocate 2 => H+ + 2 phosphate + 2 GDP + KLMA 40627 translocate 3  (cytoplasm)

13482. KLMA_50001 signal peptide recognition
   KLMA 50001 peptide => KLMA 50001 translocate 1  (cytoplasm)

13483. KLMA_50001 signal peptide recognition
   KLMA 50001 translocate 1 => KLMA 50001 translocate 2  (cytoplasm)

13484. Biding of KLMA_50001-SRPC-SRC to the translocator SEC61C SRCPC and SRC dissociation
   2 H2O + 2 GTP + KLMA 50001 translocate 2 => H+ + 2 phosphate + 2 GDP + KLMA 50001 translocate 3  (cytoplasm)

13485. Biding of KLMA_50001-SRPC-SRC to the translocator SEC61C alternative SRCPC and SRC dissociation
   2 H2O + 2 GTP + KLMA 50001 translocate 2 => H+ + 2 phosphate + 2 GDP + KLMA 50001 translocate 3  (cytoplasm)

13486. KLMA_50016 folding into c
   KLMA 50016 peptide => KLMA 50016 folding  (cytoplasm)

13487. KLMA_50016 Misfolding
   KLMA 50016 folding => KLMA 50016 misfolding  (cytoplasm)

13488. KLMA_50016 Misfolding
   KLMA 50016 misfolding => KLMA 50016 subunit  (cytoplasm)

13489. r_KLMA_50016_subunit_degradation
   586 ATP + 586 H2O + KLMA 50016 subunit => 586 H+ + 586 ADP + 586 phosphate + 50 L-glycine + 23 L-serine + 31 L-glutamate + 9 L-glutamine + 25 L-aspartate + 35 L-alanine + 16 L-asparagine + 14 L-arginine + 17 L-threonine + 11 L-cysteine + 6 L-tryptophan + 14 L-methionine + 32 L-leucine + 41 L-valine + 30 L-isoleucine + 31 L-lysine + 17 L-proline + 18 L-histidine + 19 L-phenylalanine + 13 L-tyrosine  (cytoplasm)

13490. KLMA_50017 folding into c
   KLMA 50017 peptide => KLMA 50017 folding  (cytoplasm)

13491. KLMA_50017 Misfolding
   KLMA 50017 folding => KLMA 50017 misfolding  (cytoplasm)

13492. KLMA_50017 Misfolding
   KLMA 50017 misfolding => KLMA 50017 subunit  (cytoplasm)

13493. r_KLMA_50017_subunit_degradation
   496 ATP + 496 H2O + KLMA 50017 subunit => 496 H+ + 496 ADP + 496 phosphate + 38 L-glycine + 14 L-serine + 26 L-glutamate + 11 L-glutamine + 23 L-aspartate + 26 L-alanine + 11 L-asparagine + 12 L-arginine + 27 L-threonine + 18 L-cysteine + 4 L-tryptophan + 9 L-methionine + 30 L-leucine + 27 L-valine + 26 L-isoleucine + 29 L-lysine + 19 L-proline + 10 L-histidine + 13 L-phenylalanine + 10 L-tyrosine  (cytoplasm)

13494. KLMA_50019 folding into c
   KLMA 50019 peptide => KLMA 50019 folding  (cytoplasm)

13495. KLMA_50019 Misfolding
   KLMA 50019 folding => KLMA 50019 misfolding  (cytoplasm)

13496. KLMA_50019 Misfolding
   KLMA 50019 misfolding => KLMA 50019 subunit  (cytoplasm)

13497. r_KLMA_50019_subunit_degradation
   599 ATP + 599 H2O + KLMA 50019 subunit => 599 H+ + 599 ADP + 599 phosphate + 47 L-glycine + 33 L-serine + 35 L-glutamate + 18 L-glutamine + 17 L-aspartate + 51 L-alanine + 17 L-asparagine + 18 L-arginine + 24 L-threonine + 5 L-cysteine + 7 L-tryptophan + 9 L-methionine + 31 L-leucine + 42 L-valine + 21 L-isoleucine + 29 L-lysine + 16 L-proline + 5 L-histidine + 17 L-phenylalanine + 20 L-tyrosine  (cytoplasm)

13498. KLMA_50020 signal peptide recognition
   KLMA 50020 peptide => KLMA 50020 translocate 1  (cytoplasm)

13499. KLMA_50020 signal peptide recognition
   KLMA 50020 translocate 1 => KLMA 50020 translocate 2  (cytoplasm)

13500. Biding of KLMA_50020-SRPC-SRC to the translocator SEC61C SRCPC and SRC dissociation
   2 H2O + 2 GTP + KLMA 50020 translocate 2 => H+ + 2 phosphate + 2 GDP + KLMA 50020 translocate 3  (cytoplasm)

13501. Biding of KLMA_50020-SRPC-SRC to the translocator SEC61C alternative SRCPC and SRC dissociation
   2 H2O + 2 GTP + KLMA 50020 translocate 2 => H+ + 2 phosphate + 2 GDP + KLMA 50020 translocate 3  (cytoplasm)

13502. KLMA_50022 folding into c
   KLMA 50022 peptide => KLMA 50022 folding  (cytoplasm)

13503. KLMA_50022 Misfolding
   KLMA 50022 folding => KLMA 50022 misfolding  (cytoplasm)

13504. KLMA_50022 Misfolding
   KLMA 50022 misfolding => KLMA 50022 subunit  (cytoplasm)

13505. r_KLMA_50022_subunit_degradation
   1781 ATP + 1781 H2O + KLMA 50022 subunit => 1781 H+ + 1781 ADP + 1781 phosphate + 72 L-glycine + 135 L-serine + 77 L-glutamate + 37 L-glutamine + 89 L-aspartate + 83 L-alanine + 97 L-asparagine + 55 L-arginine + 81 L-threonine + 7 L-cysteine + 12 L-tryptophan + 22 L-methionine + 142 L-leucine + 82 L-valine + 88 L-isoleucine + 97 L-lysine + 69 L-proline + 42 L-histidine + 52 L-phenylalanine + 32 L-tyrosine  (cytoplasm)

13506. KLMA_50024 folding into c
   KLMA 50024 peptide => KLMA 50024 folding  (cytoplasm)

13507. KLMA_50024 Misfolding
   KLMA 50024 folding => KLMA 50024 misfolding  (cytoplasm)

13508. KLMA_50024 Misfolding
   KLMA 50024 misfolding => KLMA 50024 subunit  (cytoplasm)

13509. r_KLMA_50024_subunit_degradation
   421 ATP + 421 H2O + KLMA 50024 subunit => 421 H+ + 421 ADP + 421 phosphate + 31 L-glycine + 15 L-serine + 21 L-glutamate + 9 L-glutamine + 23 L-aspartate + 26 L-alanine + 11 L-asparagine + 11 L-arginine + 20 L-threonine + 6 L-cysteine + 3 L-tryptophan + 8 L-methionine + 33 L-leucine + 26 L-valine + 19 L-isoleucine + 18 L-lysine + 19 L-proline + 9 L-histidine + 10 L-phenylalanine + 7 L-tyrosine  (cytoplasm)

13510. KLMA_50032 signal peptide recognition
   KLMA 50032 peptide => KLMA 50032 translocate 1  (cytoplasm)

13511. KLMA_50032 signal peptide recognition
   KLMA 50032 translocate 1 => KLMA 50032 translocate 2  (cytoplasm)

13512. Biding of KLMA_50032-SRPC-SRC to the translocator SEC61C SRCPC and SRC dissociation
   2 H2O + 2 GTP + KLMA 50032 translocate 2 => H+ + 2 phosphate + 2 GDP + KLMA 50032 translocate 3  (cytoplasm)

13513. Biding of KLMA_50032-SRPC-SRC to the translocator SEC61C alternative SRCPC and SRC dissociation
   2 H2O + 2 GTP + KLMA 50032 translocate 2 => H+ + 2 phosphate + 2 GDP + KLMA 50032 translocate 3  (cytoplasm)

13514. KLMA_50036 folding into c
   KLMA 50036 peptide => KLMA 50036 folding  (cytoplasm)

13515. KLMA_50036 Misfolding
   KLMA 50036 folding => KLMA 50036 misfolding  (cytoplasm)

13516. KLMA_50036 Misfolding
   KLMA 50036 misfolding => KLMA 50036 subunit  (cytoplasm)

13517. r_KLMA_50036_subunit_degradation
   361 ATP + 361 H2O + KLMA 50036 subunit => 361 H+ + 361 ADP + 361 phosphate + 14 L-glycine + 12 L-serine + 25 L-glutamate + 9 L-glutamine + 22 L-aspartate + 15 L-alanine + 20 L-asparagine + 12 L-arginine + 16 L-threonine + 6 L-cysteine + 7 L-tryptophan + 6 L-methionine + 31 L-leucine + 14 L-valine + 16 L-isoleucine + 18 L-lysine + 9 L-proline + 8 L-histidine + 12 L-phenylalanine + 7 L-tyrosine  (cytoplasm)

13518. KLMA_50038 folding into c
   KLMA 50038 peptide => KLMA 50038 folding  (cytoplasm)

13519. KLMA_50038 Misfolding
   KLMA 50038 folding => KLMA 50038 misfolding  (cytoplasm)

13520. KLMA_50038 Misfolding
   KLMA 50038 misfolding => KLMA 50038 subunit  (cytoplasm)

13521. r_KLMA_50038_subunit_degradation
   287 ATP + 287 H2O + KLMA 50038 subunit => 287 H+ + 287 ADP + 287 phosphate + 18 L-glycine + 17 L-serine + 13 L-glutamate + 5 L-glutamine + 15 L-aspartate + 21 L-alanine + 6 L-asparagine + 13 L-arginine + 11 L-threonine + 4 L-cysteine + L-tryptophan + 5 L-methionine + 19 L-leucine + 13 L-valine + 21 L-isoleucine + 9 L-lysine + 7 L-proline + 13 L-histidine + 10 L-phenylalanine + L-tyrosine  (cytoplasm)

13522. KLMA_50040_Post_translation_PSTA_sec_RAC_complex
   KLMA 50040 peptide => KLMA 50040 translocate 1  (cytoplasm)

13523. KLMA_50040_Post_translation_PSTA_sec_Ssa1_Ydj1_Snl1_complex
   ATP + H2O + KLMA 50040 translocate 1 => H+ + ADP + phosphate + KLMA 50040 translocate 2  (cytoplasm)

13524. KLMA_50040_Post_translation_PSTA_sec_SEC61SEC63C_complex
   KLMA 50040 translocate 2 => KLMA 50040 translocate 3  (cytoplasm)

13525. KLMA_50048 folding into c
   KLMA 50048 peptide => KLMA 50048 folding  (cytoplasm)

13526. KLMA_50048 Misfolding
   KLMA 50048 folding => KLMA 50048 misfolding  (cytoplasm)

13527. KLMA_50048 Misfolding
   KLMA 50048 misfolding => KLMA 50048 subunit  (cytoplasm)

13528. r_KLMA_50048_subunit_degradation
   1110 ATP + 1110 H2O + KLMA 50048 subunit => 1110 H+ + 1110 ADP + 1110 phosphate + 47 L-glycine + 69 L-serine + 56 L-glutamate + 32 L-glutamine + 53 L-aspartate + 51 L-alanine + 44 L-asparagine + 35 L-arginine + 54 L-threonine + 13 L-cysteine + 11 L-tryptophan + 25 L-methionine + 82 L-leucine + 40 L-valine + 53 L-isoleucine + 62 L-lysine + 32 L-proline + 19 L-histidine + 39 L-phenylalanine + 38 L-tyrosine  (cytoplasm)

13529. KLMA_50049_Post_translation_PSTA_sec_RAC_complex
   KLMA 50049 peptide => KLMA 50049 translocate 1  (cytoplasm)

13530. KLMA_50049_Post_translation_PSTA_sec_Ssa1_Ydj1_Snl1_complex
   ATP + H2O + KLMA 50049 translocate 1 => H+ + ADP + phosphate + KLMA 50049 translocate 2  (cytoplasm)

13531. KLMA_50049_Post_translation_PSTA_sec_SEC61SEC63C_complex
   KLMA 50049 translocate 2 => KLMA 50049 translocate 3  (cytoplasm)

13532. KLMA_50065 signal peptide recognition
   KLMA 50065 peptide => KLMA 50065 translocate 1  (cytoplasm)

13533. KLMA_50065 signal peptide recognition
   KLMA 50065 translocate 1 => KLMA 50065 translocate 2  (cytoplasm)

13534. Biding of KLMA_50065-SRPC-SRC to the translocator SEC61C SRCPC and SRC dissociation
   2 H2O + 2 GTP + KLMA 50065 translocate 2 => H+ + 2 phosphate + 2 GDP + KLMA 50065 translocate 3  (cytoplasm)

13535. Biding of KLMA_50065-SRPC-SRC to the translocator SEC61C alternative SRCPC and SRC dissociation
   2 H2O + 2 GTP + KLMA 50065 translocate 2 => H+ + 2 phosphate + 2 GDP + KLMA 50065 translocate 3  (cytoplasm)

13536. KLMA_50067 folding into c
   KLMA 50067 peptide => KLMA 50067 folding  (cytoplasm)

13537. KLMA_50067 Misfolding
   KLMA 50067 folding => KLMA 50067 misfolding  (cytoplasm)

13538. KLMA_50067 Misfolding
   KLMA 50067 misfolding => KLMA 50067 subunit  (cytoplasm)

13539. r_KLMA_50067_subunit_degradation
   564 ATP + 564 H2O + KLMA 50067 subunit => 564 H+ + 564 ADP + 564 phosphate + 27 L-glycine + 25 L-serine + 33 L-glutamate + 9 L-glutamine + 18 L-aspartate + 32 L-alanine + 29 L-asparagine + 20 L-arginine + 24 L-threonine + 6 L-cysteine + 6 L-tryptophan + 4 L-methionine + 40 L-leucine + 32 L-valine + 29 L-isoleucine + 29 L-lysine + 24 L-proline + 6 L-histidine + 23 L-phenylalanine + 19 L-tyrosine  (cytoplasm)

13540. KLMA_50071 signal peptide recognition
   KLMA 50071 peptide => KLMA 50071 translocate 1  (cytoplasm)

13541. KLMA_50071 signal peptide recognition
   KLMA 50071 translocate 1 => KLMA 50071 translocate 2  (cytoplasm)

13542. Biding of KLMA_50071-SRPC-SRC to the translocator SEC61C SRCPC and SRC dissociation
   2 H2O + 2 GTP + KLMA 50071 translocate 2 => H+ + 2 phosphate + 2 GDP + KLMA 50071 translocate 3  (cytoplasm)

13543. Biding of KLMA_50071-SRPC-SRC to the translocator SEC61C alternative SRCPC and SRC dissociation
   2 H2O + 2 GTP + KLMA 50071 translocate 2 => H+ + 2 phosphate + 2 GDP + KLMA 50071 translocate 3  (cytoplasm)

13544. KLMA_50073_Post_translation_PSTA_sec_RAC_complex
   KLMA 50073 peptide => KLMA 50073 translocate 1  (cytoplasm)

13545. KLMA_50073_Post_translation_PSTA_sec_Ssa1_Ydj1_Snl1_complex
   ATP + H2O + KLMA 50073 translocate 1 => H+ + ADP + phosphate + KLMA 50073 translocate 2  (cytoplasm)

13546. KLMA_50073_Post_translation_PSTA_sec_SEC61SEC63C_complex
   KLMA 50073 translocate 2 => KLMA 50073 translocate 3  (cytoplasm)

13547. KLMA_50076 folding into c
   KLMA 50076 peptide => KLMA 50076 folding  (cytoplasm)

13548. KLMA_50076 Misfolding
   KLMA 50076 folding => KLMA 50076 misfolding  (cytoplasm)

13549. KLMA_50076 Misfolding
   KLMA 50076 misfolding => KLMA 50076 subunit  (cytoplasm)

13550. r_KLMA_50076_subunit_degradation
   461 ATP + 461 H2O + KLMA 50076 subunit => 461 H+ + 461 ADP + 461 phosphate + 33 L-glycine + 23 L-serine + 19 L-glutamate + 10 L-glutamine + 21 L-aspartate + 28 L-alanine + 17 L-asparagine + 12 L-arginine + 23 L-threonine + 5 L-cysteine + 4 L-tryptophan + 5 L-methionine + 34 L-leucine + 24 L-valine + 21 L-isoleucine + 27 L-lysine + 18 L-proline + 7 L-histidine + 11 L-phenylalanine + 14 L-tyrosine  (cytoplasm)

13551. KLMA_50082 folding into c
   KLMA 50082 peptide => KLMA 50082 folding  (cytoplasm)

13552. KLMA_50082 Misfolding
   KLMA 50082 folding => KLMA 50082 misfolding  (cytoplasm)

13553. KLMA_50082 Misfolding
   KLMA 50082 misfolding => KLMA 50082 subunit  (cytoplasm)

13554. r_KLMA_50082_subunit_degradation
   383 ATP + 383 H2O + KLMA 50082 subunit => 383 H+ + 383 ADP + 383 phosphate + 24 L-glycine + 26 L-serine + 17 L-glutamate + 8 L-glutamine + 17 L-aspartate + 18 L-alanine + 14 L-asparagine + 2 L-arginine + 15 L-threonine + 4 L-cysteine + 5 L-tryptophan + 5 L-methionine + 27 L-leucine + 15 L-valine + 15 L-isoleucine + 27 L-lysine + 15 L-proline + 9 L-histidine + 16 L-phenylalanine + 17 L-tyrosine  (cytoplasm)

13555. KLMA_50084 folding into c
   KLMA 50084 peptide => KLMA 50084 folding  (cytoplasm)

13556. KLMA_50084 Misfolding
   KLMA 50084 folding => KLMA 50084 misfolding  (cytoplasm)

13557. KLMA_50084 Misfolding
   KLMA 50084 misfolding => KLMA 50084 subunit  (cytoplasm)

13558. r_KLMA_50084_subunit_degradation
   1129 ATP + 1129 H2O + KLMA 50084 subunit => 1129 H+ + 1129 ADP + 1129 phosphate + 53 L-glycine + 94 L-serine + 53 L-glutamate + 36 L-glutamine + 57 L-aspartate + 33 L-alanine + 43 L-asparagine + 36 L-arginine + 44 L-threonine + 12 L-cysteine + 16 L-tryptophan + 15 L-methionine + 93 L-leucine + 57 L-valine + 60 L-isoleucine + 50 L-lysine + 31 L-proline + 28 L-histidine + 30 L-phenylalanine + 29 L-tyrosine  (cytoplasm)

13559. KLMA_50087_Post_translation_PSTA_sec_RAC_complex
   KLMA 50087 peptide => KLMA 50087 translocate 1  (cytoplasm)

13560. KLMA_50087_Post_translation_PSTA_sec_Ssa1_Ydj1_Snl1_complex
   ATP + H2O + KLMA 50087 translocate 1 => H+ + ADP + phosphate + KLMA 50087 translocate 2  (cytoplasm)

13561. KLMA_50087_Post_translation_PSTA_sec_SEC61SEC63C_complex
   KLMA 50087 translocate 2 => KLMA 50087 translocate 3  (cytoplasm)

13562. KLMA_50112_Post_translation_PSTA_sec_RAC_complex
   KLMA 50112 peptide => KLMA 50112 translocate 1  (cytoplasm)

13563. KLMA_50112_Post_translation_PSTA_sec_Ssa1_Ydj1_Snl1_complex
   ATP + H2O + KLMA 50112 translocate 1 => H+ + ADP + phosphate + KLMA 50112 translocate 2  (cytoplasm)

13564. KLMA_50112_Post_translation_PSTA_sec_SEC61SEC63C_complex
   KLMA 50112 translocate 2 => KLMA 50112 translocate 3  (cytoplasm)

13565. KLMA_50113 folding into c
   KLMA 50113 peptide => KLMA 50113 folding  (cytoplasm)

13566. KLMA_50113 Misfolding
   KLMA 50113 folding => KLMA 50113 misfolding  (cytoplasm)

13567. KLMA_50113 Misfolding
   KLMA 50113 misfolding => KLMA 50113 subunit  (cytoplasm)

13568. r_KLMA_50113_subunit_degradation
   2017 ATP + 2017 H2O + KLMA 50113 subunit => 2017 H+ + 2017 ADP + 2017 phosphate + 58 L-glycine + 123 L-serine + 146 L-glutamate + 74 L-glutamine + 74 L-aspartate + 89 L-alanine + 87 L-asparagine + 75 L-arginine + 78 L-threonine + 13 L-cysteine + 17 L-tryptophan + 25 L-methionine + 163 L-leucine + 98 L-valine + 115 L-isoleucine + 125 L-lysine + 46 L-proline + 31 L-histidine + 59 L-phenylalanine + 57 L-tyrosine  (cytoplasm)

13569. KLMA_50117 folding into c
   KLMA 50117 peptide => KLMA 50117 folding  (cytoplasm)

13570. KLMA_50117 Misfolding
   KLMA 50117 folding => KLMA 50117 misfolding  (cytoplasm)

13571. KLMA_50117 Misfolding
   KLMA 50117 misfolding => KLMA 50117 subunit  (cytoplasm)

13572. r_KLMA_50117_subunit_degradation
   581 ATP + 581 H2O + KLMA 50117 subunit => 581 H+ + 581 ADP + 581 phosphate + 28 L-glycine + 40 L-serine + 30 L-glutamate + 11 L-glutamine + 32 L-aspartate + 37 L-alanine + 27 L-asparagine + 14 L-arginine + 21 L-threonine + 3 L-cysteine + 3 L-tryptophan + 4 L-methionine + 44 L-leucine + 38 L-valine + 36 L-isoleucine + 33 L-lysine + 9 L-proline + 13 L-histidine + 13 L-phenylalanine + 12 L-tyrosine  (cytoplasm)

13573. KLMA_50118_Post_translation_PSTA_sec_RAC_complex
   KLMA 50118 peptide => KLMA 50118 translocate 1  (cytoplasm)

13574. KLMA_50118_Post_translation_PSTA_sec_Ssa1_Ydj1_Snl1_complex
   ATP + H2O + KLMA 50118 translocate 1 => H+ + ADP + phosphate + KLMA 50118 translocate 2  (cytoplasm)

13575. KLMA_50118_Post_translation_PSTA_sec_SEC61SEC63C_complex
   KLMA 50118 translocate 2 => KLMA 50118 translocate 3  (cytoplasm)

13576. KLMA_50121 signal peptide recognition
   KLMA 50121 peptide => KLMA 50121 translocate 1  (cytoplasm)

13577. KLMA_50121 signal peptide recognition
   KLMA 50121 translocate 1 => KLMA 50121 translocate 2  (cytoplasm)

13578. Biding of KLMA_50121-SRPC-SRC to the translocator SEC61C SRCPC and SRC dissociation
   2 H2O + 2 GTP + KLMA 50121 translocate 2 => H+ + 2 phosphate + 2 GDP + KLMA 50121 translocate 3  (cytoplasm)

13579. Biding of KLMA_50121-SRPC-SRC to the translocator SEC61C alternative SRCPC and SRC dissociation
   2 H2O + 2 GTP + KLMA 50121 translocate 2 => H+ + 2 phosphate + 2 GDP + KLMA 50121 translocate 3  (cytoplasm)

13580. KLMA_50129 folding into c
   KLMA 50129 peptide => KLMA 50129 folding  (cytoplasm)

13581. KLMA_50129 Misfolding
   KLMA 50129 folding => KLMA 50129 misfolding  (cytoplasm)

13582. KLMA_50129 Misfolding
   KLMA 50129 misfolding => KLMA 50129 subunit  (cytoplasm)

13583. r_KLMA_50129_subunit_degradation
   1062 ATP + 1062 H2O + KLMA 50129 subunit => 1062 H+ + 1062 ADP + 1062 phosphate + 56 L-glycine + 78 L-serine + 31 L-glutamate + 39 L-glutamine + 53 L-aspartate + 44 L-alanine + 44 L-asparagine + 49 L-arginine + 48 L-threonine + 4 L-cysteine + 4 L-tryptophan + 24 L-methionine + 73 L-leucine + 36 L-valine + 42 L-isoleucine + 54 L-lysine + 42 L-proline + 42 L-histidine + 24 L-phenylalanine + 31 L-tyrosine  (cytoplasm)

13584. KLMA_50139_Post_translation_PSTA_sec_RAC_complex
   KLMA 50139 peptide => KLMA 50139 translocate 1  (cytoplasm)

13585. KLMA_50139_Post_translation_PSTA_sec_Ssa1_Ydj1_Snl1_complex
   ATP + H2O + KLMA 50139 translocate 1 => H+ + ADP + phosphate + KLMA 50139 translocate 2  (cytoplasm)

13586. KLMA_50139_Post_translation_PSTA_sec_SEC61SEC63C_complex
   KLMA 50139 translocate 2 => KLMA 50139 translocate 3  (cytoplasm)

13587. KLMA_50144_Post_translation_PSTA_sec_RAC_complex
   KLMA 50144 peptide => KLMA 50144 translocate 1  (cytoplasm)

13588. KLMA_50144_Post_translation_PSTA_sec_Ssa1_Ydj1_Snl1_complex
   ATP + H2O + KLMA 50144 translocate 1 => H+ + ADP + phosphate + KLMA 50144 translocate 2  (cytoplasm)

13589. KLMA_50144_Post_translation_PSTA_sec_SEC61SEC63C_complex
   KLMA 50144 translocate 2 => KLMA 50144 translocate 3  (cytoplasm)

13590. KLMA_50151 folding into c
   KLMA 50151 peptide => KLMA 50151 folding  (cytoplasm)

13591. KLMA_50151 Misfolding
   KLMA 50151 folding => KLMA 50151 misfolding  (cytoplasm)

13592. KLMA_50151 Misfolding
   KLMA 50151 misfolding => KLMA 50151 subunit  (cytoplasm)

13593. r_KLMA_50151_subunit_degradation
   620 ATP + 620 H2O + KLMA 50151 subunit => 620 H+ + 620 ADP + 620 phosphate + 32 L-glycine + 44 L-serine + 24 L-glutamate + 24 L-glutamine + 35 L-aspartate + 20 L-alanine + 19 L-asparagine + 17 L-arginine + 26 L-threonine + 10 L-cysteine + 9 L-tryptophan + 15 L-methionine + 51 L-leucine + 20 L-valine + 25 L-isoleucine + 34 L-lysine + 24 L-proline + 8 L-histidine + 24 L-phenylalanine + 17 L-tyrosine  (cytoplasm)

13594. KLMA_50154 folding into c
   KLMA 50154 peptide => KLMA 50154 folding  (cytoplasm)

13595. KLMA_50154 Misfolding
   KLMA 50154 folding => KLMA 50154 misfolding  (cytoplasm)

13596. KLMA_50154 Misfolding
   KLMA 50154 misfolding => KLMA 50154 subunit  (cytoplasm)

13597. r_KLMA_50154_subunit_degradation
   1019 ATP + 1019 H2O + KLMA 50154 subunit => 1019 H+ + 1019 ADP + 1019 phosphate + 61 L-glycine + 50 L-serine + 55 L-glutamate + 28 L-glutamine + 58 L-aspartate + 67 L-alanine + 21 L-asparagine + 32 L-arginine + 45 L-threonine + 11 L-cysteine + 9 L-tryptophan + 18 L-methionine + 55 L-leucine + 50 L-valine + 55 L-isoleucine + 58 L-lysine + 44 L-proline + 22 L-histidine + 32 L-phenylalanine + 14 L-tyrosine  (cytoplasm)

13598. KLMA_50161 folding into c
   KLMA 50161 peptide => KLMA 50161 folding  (cytoplasm)

13599. KLMA_50161 Misfolding
   KLMA 50161 folding => KLMA 50161 misfolding  (cytoplasm)

13600. KLMA_50161 Misfolding
   KLMA 50161 misfolding => KLMA 50161 subunit  (cytoplasm)

13601. r_KLMA_50161_subunit_degradation
   764 ATP + 764 H2O + KLMA 50161 subunit => 764 H+ + 764 ADP + 764 phosphate + 55 L-glycine + 43 L-serine + 43 L-glutamate + 12 L-glutamine + 38 L-aspartate + 51 L-alanine + 24 L-asparagine + 16 L-arginine + 28 L-threonine + 8 L-cysteine + L-tryptophan + 9 L-methionine + 51 L-leucine + 60 L-valine + 30 L-isoleucine + 48 L-lysine + 20 L-proline + 14 L-histidine + 26 L-phenylalanine + 12 L-tyrosine  (cytoplasm)

13602. KLMA_50177 signal peptide recognition
   KLMA 50177 peptide => KLMA 50177 translocate 1  (cytoplasm)

13603. KLMA_50177 signal peptide recognition
   KLMA 50177 translocate 1 => KLMA 50177 translocate 2  (cytoplasm)

13604. Biding of KLMA_50177-SRPC-SRC to the translocator SEC61C SRCPC and SRC dissociation
   2 H2O + 2 GTP + KLMA 50177 translocate 2 => H+ + 2 phosphate + 2 GDP + KLMA 50177 translocate 3  (cytoplasm)

13605. Biding of KLMA_50177-SRPC-SRC to the translocator SEC61C alternative SRCPC and SRC dissociation
   2 H2O + 2 GTP + KLMA 50177 translocate 2 => H+ + 2 phosphate + 2 GDP + KLMA 50177 translocate 3  (cytoplasm)

13606. KLMA_50178 folding into c
   KLMA 50178 peptide => KLMA 50178 folding  (cytoplasm)

13607. KLMA_50178 Misfolding
   KLMA 50178 folding => KLMA 50178 misfolding  (cytoplasm)

13608. KLMA_50178 Misfolding
   KLMA 50178 misfolding => KLMA 50178 subunit  (cytoplasm)

13609. r_KLMA_50178_subunit_degradation
   568 ATP + 568 H2O + KLMA 50178 subunit => 568 H+ + 568 ADP + 568 phosphate + 34 L-glycine + 32 L-serine + 33 L-glutamate + 15 L-glutamine + 18 L-aspartate + 39 L-alanine + 20 L-asparagine + 17 L-arginine + 17 L-threonine + 10 L-cysteine + 3 L-tryptophan + 6 L-methionine + 44 L-leucine + 30 L-valine + 30 L-isoleucine + 26 L-lysine + 21 L-proline + 14 L-histidine + 17 L-phenylalanine + 12 L-tyrosine  (cytoplasm)

13610. KLMA_50183 folding into c
   KLMA 50183 peptide => KLMA 50183 folding  (cytoplasm)

13611. KLMA_50183 Misfolding
   KLMA 50183 folding => KLMA 50183 misfolding  (cytoplasm)

13612. KLMA_50183 Misfolding
   KLMA 50183 misfolding => KLMA 50183 subunit  (cytoplasm)

13613. r_KLMA_50183_subunit_degradation
   499 ATP + 499 H2O + KLMA 50183 subunit => 499 H+ + 499 ADP + 499 phosphate + 41 L-glycine + 28 L-serine + 24 L-glutamate + 14 L-glutamine + 21 L-aspartate + 30 L-alanine + 14 L-asparagine + 15 L-arginine + 24 L-threonine + 5 L-cysteine + 14 L-methionine + 32 L-leucine + 35 L-valine + 23 L-isoleucine + 28 L-lysine + 9 L-proline + 5 L-histidine + 11 L-phenylalanine + 12 L-tyrosine  (cytoplasm)

13614. KLMA_50192 signal peptide recognition
   KLMA 50192 peptide => KLMA 50192 translocate 1  (cytoplasm)

13615. KLMA_50192 signal peptide recognition
   KLMA 50192 translocate 1 => KLMA 50192 translocate 2  (cytoplasm)

13616. Biding of KLMA_50192-SRPC-SRC to the translocator SEC61C SRCPC and SRC dissociation
   2 H2O + 2 GTP + KLMA 50192 translocate 2 => H+ + 2 phosphate + 2 GDP + KLMA 50192 translocate 3  (cytoplasm)

13617. Biding of KLMA_50192-SRPC-SRC to the translocator SEC61C alternative SRCPC and SRC dissociation
   2 H2O + 2 GTP + KLMA 50192 translocate 2 => H+ + 2 phosphate + 2 GDP + KLMA 50192 translocate 3  (cytoplasm)

13618. KLMA_50193 folding into c
   KLMA 50193 peptide => KLMA 50193 folding  (cytoplasm)

13619. KLMA_50193 Misfolding
   KLMA 50193 folding => KLMA 50193 misfolding  (cytoplasm)

13620. KLMA_50193 Misfolding
   KLMA 50193 misfolding => KLMA 50193 subunit  (cytoplasm)

13621. r_KLMA_50193_subunit_degradation
   718 ATP + 718 H2O + KLMA 50193 subunit => 718 H+ + 718 ADP + 718 phosphate + 29 L-glycine + 46 L-serine + 44 L-glutamate + 14 L-glutamine + 39 L-aspartate + 26 L-alanine + 22 L-asparagine + 39 L-arginine + 30 L-threonine + 6 L-cysteine + 5 L-tryptophan + 16 L-methionine + 51 L-leucine + 37 L-valine + 30 L-isoleucine + 41 L-lysine + 21 L-proline + 10 L-histidine + 23 L-phenylalanine + 25 L-tyrosine  (cytoplasm)

13622. KLMA_50195_Post_translation_PSTA_sec_RAC_complex
   KLMA 50195 peptide => KLMA 50195 translocate 1  (cytoplasm)

13623. KLMA_50195_Post_translation_PSTA_sec_Ssa1_Ydj1_Snl1_complex
   ATP + H2O + KLMA 50195 translocate 1 => H+ + ADP + phosphate + KLMA 50195 translocate 2  (cytoplasm)

13624. KLMA_50195_Post_translation_PSTA_sec_SEC61SEC63C_complex
   KLMA 50195 translocate 2 => KLMA 50195 translocate 3  (cytoplasm)

13625. KLMA_50197_Post_translation_PSTA_sec_RAC_complex
   KLMA 50197 peptide => KLMA 50197 translocate 1  (cytoplasm)

13626. KLMA_50197_Post_translation_PSTA_sec_Ssa1_Ydj1_Snl1_complex
   ATP + H2O + KLMA 50197 translocate 1 => H+ + ADP + phosphate + KLMA 50197 translocate 2  (cytoplasm)

13627. KLMA_50197_Post_translation_PSTA_sec_SEC61SEC63C_complex
   KLMA 50197 translocate 2 => KLMA 50197 translocate 3  (cytoplasm)

13628. KLMA_50217 folding into c
   KLMA 50217 peptide => KLMA 50217 folding  (cytoplasm)

13629. KLMA_50217 Misfolding
   KLMA 50217 folding => KLMA 50217 misfolding  (cytoplasm)

13630. KLMA_50217 Misfolding
   KLMA 50217 misfolding => KLMA 50217 subunit  (cytoplasm)

13631. r_KLMA_50217_subunit_degradation
   413 ATP + 413 H2O + KLMA 50217 subunit => 413 H+ + 413 ADP + 413 phosphate + 24 L-glycine + 19 L-serine + 22 L-glutamate + 10 L-glutamine + 21 L-aspartate + 13 L-alanine + 15 L-asparagine + 16 L-arginine + 22 L-threonine + 4 L-cysteine + 2 L-tryptophan + 9 L-methionine + 31 L-leucine + 14 L-valine + 21 L-isoleucine + 27 L-lysine + 13 L-proline + 9 L-histidine + 15 L-phenylalanine + 12 L-tyrosine  (cytoplasm)

13632. KLMA_50226 folding into c
   KLMA 50226 peptide => KLMA 50226 folding  (cytoplasm)

13633. KLMA_50226 Misfolding
   KLMA 50226 folding => KLMA 50226 misfolding  (cytoplasm)

13634. KLMA_50226 Misfolding
   KLMA 50226 misfolding => KLMA 50226 subunit  (cytoplasm)

13635. r_KLMA_50226_subunit_degradation
   273 ATP + 273 H2O + KLMA 50226 subunit => 273 H+ + 273 ADP + 273 phosphate + 14 L-glycine + 17 L-serine + 13 L-glutamate + 9 L-glutamine + 17 L-aspartate + 8 L-alanine + 8 L-asparagine + 11 L-arginine + 9 L-threonine + L-cysteine + 2 L-tryptophan + 4 L-methionine + 22 L-leucine + 18 L-valine + 13 L-isoleucine + 15 L-lysine + 9 L-proline + 2 L-histidine + 11 L-phenylalanine + 8 L-tyrosine  (cytoplasm)

13636. KLMA_50229 folding into c
   KLMA 50229 peptide => KLMA 50229 folding  (cytoplasm)

13637. KLMA_50229 Misfolding
   KLMA 50229 folding => KLMA 50229 misfolding  (cytoplasm)

13638. KLMA_50229 Misfolding
   KLMA 50229 misfolding => KLMA 50229 subunit  (cytoplasm)

13639. r_KLMA_50229_subunit_degradation
   271 ATP + 271 H2O + KLMA 50229 subunit => 271 H+ + 271 ADP + 271 phosphate + 10 L-glycine + 19 L-serine + 20 L-glutamate + 6 L-glutamine + 13 L-aspartate + 11 L-alanine + 11 L-asparagine + 7 L-arginine + 4 L-threonine + 3 L-cysteine + 8 L-methionine + 18 L-leucine + 12 L-valine + 24 L-isoleucine + 15 L-lysine + 8 L-proline + 6 L-histidine + 4 L-phenylalanine + 11 L-tyrosine  (cytoplasm)

13640. KLMA_50232_Post_translation_PSTA_sec_RAC_complex
   KLMA 50232 peptide => KLMA 50232 translocate 1  (cytoplasm)

13641. KLMA_50232_Post_translation_PSTA_sec_Ssa1_Ydj1_Snl1_complex
   ATP + H2O + KLMA 50232 translocate 1 => H+ + ADP + phosphate + KLMA 50232 translocate 2  (cytoplasm)

13642. KLMA_50232_Post_translation_PSTA_sec_SEC61SEC63C_complex
   KLMA 50232 translocate 2 => KLMA 50232 translocate 3  (cytoplasm)

13643. KLMA_50233_Post_translation_PSTA_sec_RAC_complex
   KLMA 50233 peptide => KLMA 50233 translocate 1  (cytoplasm)

13644. KLMA_50233_Post_translation_PSTA_sec_Ssa1_Ydj1_Snl1_complex
   ATP + H2O + KLMA 50233 translocate 1 => H+ + ADP + phosphate + KLMA 50233 translocate 2  (cytoplasm)

13645. KLMA_50233_Post_translation_PSTA_sec_SEC61SEC63C_complex
   KLMA 50233 translocate 2 => KLMA 50233 translocate 3  (cytoplasm)

13646. KLMA_50235 signal peptide recognition
   KLMA 50235 peptide => KLMA 50235 translocate 1  (cytoplasm)

13647. KLMA_50235 signal peptide recognition
   KLMA 50235 translocate 1 => KLMA 50235 translocate 2  (cytoplasm)